Pseudomonas_aeruginosa_H5708_SEED_model (liaochen1988/Source_code_for_Pseudomonas_Metabolomics_Paper): Terpenoid backbone biosynthesis
Organism: Pseudomonas aeruginosa
13 reactions and 8 genes.
The model file names no subsystems; reactions are grouped by the subsystem or pathway that their identifiers have in BiGG, VMH, KEGG or MetaCyc, so a group may be only a fragment of its pathway.

reaction | equation | compartment | EC | gene rule | PMID
rxn04996_c0: dimethyallyl diphosphate:NADP+ oxidoreductase | NADPH + H+ + 1-Hydroxy-2-methyl-2-butenyl 4-diphosphate => H2O + NADP + DMAPP | cytosol_0 | 1.17.1.2 | fig|287.6619.peg.4837 | -
rxn01213_c0: Dimethylallyl-diphosphate:isopentenyl-diphosphate | Isopentenyldiphosphate + DMAPP => PPi + H+ + Geranyldiphosphate | cytosol_0 | 2.5.1.1 | unknown genes and fig|287.6619.peg.948 | -
rxn01466_c0: Geranyl-diphosphate:isopentenyl-diphosphate geranyltrans-transferase | Isopentenyldiphosphate + Geranyldiphosphate => PPi + H+ + Farnesyldiphosphate | cytosol_0 | 2.5.1.10 | unknown genes and fig|287.6619.peg.948) or fig|287.6619.peg.948 | -
rxn09345_c0: Undecaprenyl diphosphate synthase | 8 Isopentenyldiphosphate + Farnesyldiphosphate <=> 8 PPi + 8 H+ + Bactoprenyl diphosphate | cytosol_0 | 2.5.1.31 | fig|287.6619.peg.1350 | -
rxn13477_c0: 2E 6E farnesyl diphosphate isopentenyl diphosphate farnesyltranstransferase adding 3 isopentenyl units | Farnesyldiphosphate + 3 Isopentenyldiphosphate => 3 H+ + all-trans-Hexaprenyl diphosphate + 3 PPi | cytosol_0 | 2.5.1.83 | unknown gene | -
rxn03958_c0: 1-Deoxy-D-xylulose-5-phosphate isomeroreductase | NADP + 2-C-methyl-D-erythritol4-phosphate <=> NADPH + H+ + 1-deoxy-D-xylulose5-phosphate | cytosol_0 | 1.1.1.267 | fig|287.6619.peg.1352 | -
rxn08352_c0: 1-hydroxy-2-methyl-2-(E)-butenyl 4-diphosphate reductase (dmpp) | NADH + H+ + 1-Hydroxy-2-methyl-2-butenyl 4-diphosphate => H2O + NAD + DMAPP | cytosol_0 | 1.17.1.2 | fig|287.6619.peg.4837 | -
rxn01607_c0: ATP:(R)-mevalonate 5-phosphotransferase | ATP + Mevalonic acid <=> ADP + H+ + 5-phosphomevalonate | cytosol_0 | 2.7.1.36 | fig|287.6619.peg.2784 | -
rxn08756_c0: isopentenyl diphosphate NAD oxidoreductase | NADH + H+ + 1-Hydroxy-2-methyl-2-butenyl 4-diphosphate => H2O + NAD + Isopentenyldiphosphate | cytosol_0 | 1.17.1.2 | fig|287.6619.peg.4837 | -
rxn03907_c0: CTP: 2-C-Methyl-D-erythritol 4-phosphate cytidylyltransferase | CTP + 2-C-methyl-D-erythritol4-phosphate <=> PPi + 4--cytidine5-diphospho-2-C-methyl-D-erythritol | cytosol_0 | 2.7.7.60 | fig|287.6619.peg.1369 | -
rxn03908_c0: ATP 4 Cytidine 5 diphospho 2 C methyl D erythritol 2 phosphotransferase | ATP + 4--cytidine5-diphospho-2-C-methyl-D-erythritol <=> ADP + H+ + 2-phospho-4--cytidine5-diphospho-2-C-methyl-D-erythritol | cytosol_0 | 2.7.1.148 | fig|287.6619.peg.4958 | -
rxn03910_c0: 2 Phospho 4 cytidine 5 diphospho 2 C methyl D erythritol CMP lyase cyclizing | 2-phospho-4--cytidine5-diphospho-2-C-methyl-D-erythritol <=> CMP + 2-C-methyl-D-erythritol2-4-cyclodiphosphate | cytosol_0 | 4.6.1.12 | fig|287.6619.peg.1375 | -
rxn04113_c0: isopentenyl-diphosphate:NAD(P)+ oxidoreductase | NADPH + H+ + 1-Hydroxy-2-methyl-2-butenyl 4-diphosphate => H2O + NADP + Isopentenyldiphosphate | cytosol_0 | 1.17.1.2 | fig|287.6619.peg.4837 | -

Genes: fig|287.6619.peg.4837, fig|287.6619.peg.1352, fig|287.6619.peg.1375, fig|287.6619.peg.4958, fig|287.6619.peg.2784, fig|287.6619.peg.1369, fig|287.6619.peg.948, fig|287.6619.peg.1350